Beta oxidation of even-chain fatty acids (peroxisomal) in an organism or community that the file does not name
Subsystem of HepG2 (SysBioChalmers/EnzymeConstrained_humanModels), a genome-scale metabolic model of an organism or community that the file does not name. It holds 50 reactions and 6 genes.

reaction | equation | compartment | EC | gene rule | PMID
HMR_3053: HMR 3053 | 12,15,18,21-tetracosatetraenoyl-CoA + 11 CoA + 11 H2O + 11 NAD+ + 7 O2 -> 12 acetyl-CoA + 11 H+ + 7 H2O2 + 11 NADH | peroxisome | - | - | -
HMR_3054: HMR 3054 | (9Z,12Z,15Z,18Z,21Z)-tetracosapentaenoyl-CoA + 11 CoA + 11 H2O + 11 NAD+ + 6 O2 -> 12 acetyl-CoA + 11 H+ + 6 H2O2 + 11 NADH | peroxisome | - | - | -
HMR_3055: HMR 3055 | (9Z,12Z,15Z,18Z)-tetracosatetraenoyl-CoA + 11 CoA + 11 H2O + 11 NAD+ + 11 O2 -> 12 acetyl-CoA + 3 H+ + 11 H2O2 + 11 NADH | peroxisome | - | - | -
HMR_3057: Acyl Coenzyme A Oxidase | hexacosanoyl-CoA + O2 -> (2E)-hexacosenoyl-CoA + H2O2 | peroxisome | 1.3.3.6 | ACOX3 or ACOX1 | -
HMR_3058: Enoyl Coenzyme A Hydratase | (2E)-hexacosenoyl-CoA + H2O -> 3-hydroxyhexacosanoyl-CoA | peroxisome | 4.2.1.17 | EHHADH | -
HMR_3059: 3-Hydroxyacyl Coenzyme A Dehydrogenase | 3-hydroxyhexacosanoyl-CoA + NAD+ -> 3-oxohexacosanoyl-CoA + H+ + NADH | peroxisome | 1.1.1.35, 1.1.1.211 | EHHADH or HSD17B4 | -
HMR_3060 | 3-oxohexacosanoyl-CoA + CoA -> acetyl-CoA + tetracosanoyl-CoA | peroxisome | 2.3.1.16 | ACAA1 or MYO5B | -
HMR_3062: Acyl Coenzyme A Oxidase | O2 + tetracosanoyl-CoA -> (2E)-tetracosenoyl-CoA + H2O2 | peroxisome | 1.3.3.6 | ACOX3 or ACOX1 | -
HMR_3063: Enoyl Coenzyme A Hydratase | (2E)-tetracosenoyl-CoA + H2O -> 3-hydroxytetracosanoyl-CoA | peroxisome | 4.2.1.17 | EHHADH | -
HMR_3064: 3-Hydroxyacyl Coenzyme A Dehydrogenase | 3-hydroxytetracosanoyl-CoA + NAD+ -> 3-oxotetracosanoyl-CoA + H+ + NADH | peroxisome | 1.1.1.35, 1.1.1.211 | EHHADH or HSD17B4 | -
HMR_3065: Acetyl Coenzyme A C-Acyltransferase | 3-oxotetracosanoyl-CoA + CoA -> acetyl-CoA + docosanoyl-CoA | peroxisome | 2.3.1.16 | ACAA1 or MYO5B | -
HMR_3066: Acyl Coenzyme A Oxidase | docosanoyl-CoA + O2 -> (2E)-docosenoyl-CoA + H2O2 | peroxisome | 1.3.3.6 | ACOX3 or ACOX1 | -
HMR_3067: Enoyl Coenzyme A Hydratase | (2E)-docosenoyl-CoA + H2O -> 3-hydroxydocosanoyl-CoA | peroxisome | 4.2.1.17 | EHHADH | -
HMR_3068: 3-Hydroxyacyl Coenzyme A Dehydrogenase | 3-hydroxydocosanoyl-CoA + NAD+ -> 3-oxodocosanoyl-CoA + H+ + NADH | peroxisome | 1.1.1.35, 1.1.1.211 | EHHADH or HSD17B4 | -
HMR_3069: Acetyl Coenzyme A C-Acyltransferase | 3-oxodocosanoyl-CoA + CoA -> acetyl-CoA + eicosanoyl-CoA | peroxisome | 2.3.1.16 | ACAA1 or MYO5B | -
HMR_3070: Acyl Coenzyme A Oxidase | eicosanoyl-CoA + O2 -> (2E)-eicosenoyl-CoA + H2O2 | peroxisome | 1.3.3.6 | ACOX3 or ACOX1 | -
HMR_3071: Enoyl Coenzyme A Hydratase | (2E)-eicosenoyl-CoA + H2O -> 3-hydroxyeicosanoyl-CoA | peroxisome | 4.2.1.17 | EHHADH | -
HMR_3072: 3-Hydroxyacyl Coenzyme A Dehydrogenase | 3-hydroxyeicosanoyl-CoA + NAD+ -> 3-oxoeicosanoyl-CoA + H+ + NADH | peroxisome | 1.1.1.35, 1.1.1.211 | EHHADH or HSD17B4 | -
HMR_3073: Acetyl Coenzyme A C-Acyltransferase | 3-oxoeicosanoyl-CoA + CoA -> acetyl-CoA + stearoyl-CoA | peroxisome | 2.3.1.16 | ACAA1 or MYO5B | -
HMR_3074 | O2 + stearoyl-CoA -> (2E)-octadecenoyl-CoA + H2O2 | peroxisome | 1.3.3.6 | ACOX3 or ACOX1 | -
HMR_3075: Enoyl Coenzyme A Hydratase | (2E)-octadecenoyl-CoA + H2O -> 3-hydroxyoctadecanoyl-CoA | peroxisome | 4.2.1.17 | EHHADH | -
HMR_3076: 3-Hydroxyacyl Coenzyme A Dehydrogenase | 3-hydroxyoctadecanoyl-CoA + NAD+ -> 3-oxooctadecanoyl-CoA + H+ + NADH | peroxisome | 1.1.1.35, 1.1.1.211 | EHHADH or HSD17B4 | -
HMR_3077 | 3-oxooctadecanoyl-CoA + CoA -> acetyl-CoA + palmitoyl-CoA | peroxisome | 2.3.1.16 | ACAA1 or MYO5B | -
HMR_3078 | O2 + palmitoyl-CoA -> (2E)-hexadecenoyl-CoA + H2O2 | peroxisome | 1.3.3.6 | ACOX3 or ACOX1 | -
HMR_3079 | (2E)-hexadecenoyl-CoA + H2O -> (S)-3-hydroxyhexadecanoyl-CoA | peroxisome | 4.2.1.17 | EHHADH | -
HMR_3080 | (S)-3-hydroxyhexadecanoyl-CoA + NAD+ -> 3-oxopalmitoyl-CoA + H+ + NADH | peroxisome | 1.1.1.35, 1.1.1.211 | EHHADH or HSD17B4 | -
HMR_3081 | 3-oxopalmitoyl-CoA + CoA -> acetyl-CoA + myristoyl-CoA | peroxisome | 2.3.1.16 | ACAA1 or MYO5B | -
HMR_3082 | myristoyl-CoA + O2 -> (2E)-tetradecenoyl-CoA + H2O2 | peroxisome | 1.3.3.6 | ACOX3 or ACOX1 | -
HMR_3083 | (2E)-tetradecenoyl-CoA + H2O -> (S)-3-hydroxytetradecanoyl-CoA | peroxisome | 4.2.1.17 | EHHADH | -
HMR_3084 | (S)-3-hydroxytetradecanoyl-CoA + NAD+ -> 3-oxotetradecanoyl-CoA + H+ + NADH | peroxisome | 1.1.1.35, 1.1.1.211 | EHHADH or HSD17B4 | -
HMR_3085 | 3-oxotetradecanoyl-CoA + CoA -> acetyl-CoA + lauroyl-CoA | peroxisome | 2.3.1.16 | ACAA1 or MYO5B | -
HMR_3086 | lauroyl-CoA + O2 -> (2E)-dodecenoyl-CoA + H2O2 | peroxisome | 1.3.3.6 | ACOX3 or ACOX1 | -
HMR_3087 | (2E)-dodecenoyl-CoA + H2O -> (S)-3-hydroxydodecanoyl-CoA | peroxisome | 4.2.1.17 | EHHADH | -
HMR_3088 | (S)-3-hydroxydodecanoyl-CoA + NAD+ -> 3-oxododecanoyl-CoA + H+ + NADH | peroxisome | 1.1.1.35, 1.1.1.211 | EHHADH or HSD17B4 | -
HMR_3089 | 3-oxododecanoyl-CoA + CoA -> acetyl-CoA + decanoyl-CoA | peroxisome | 2.3.1.16 | ACAA1 or MYO5B | -
HMR_3090 | decanoyl-CoA + O2 -> (2E)-decenoyl-CoA + H2O2 | peroxisome | 1.3.3.6 | ACOX3 or ACOX1 | -
HMR_3091 | (2E)-decenoyl-CoA + H2O -> (S)-hydroxydecanoyl-CoA | peroxisome | 4.2.1.17 | EHHADH | -
HMR_3092 | (S)-hydroxydecanoyl-CoA + NAD+ -> 3-oxodecanoyl-CoA + H+ + NADH | peroxisome | 1.1.1.35, 1.1.1.211 | EHHADH or HSD17B4 | -
HMR_3093 | 3-oxodecanoyl-CoA + CoA -> acetyl-CoA + octanoyl-CoA | peroxisome | 2.3.1.16 | ACAA1 or MYO5B | -
HMR_3094: Acyl Coenzyme A Oxidase | O2 + octanoyl-CoA -> (2E)-octenoyl-CoA + H2O2 | peroxisome | 1.3.3.6 | ACOX3 or ACOX1 | -
HMR_3095: Enoyl Coenzyme A Hydratase | (2E)-octenoyl-CoA + H2O -> (S)-hydroxyoctanoyl-CoA | peroxisome | 4.2.1.17 | EHHADH | -
HMR_3096: 3-Hydroxyacyl Coenzyme A Dehydrogenase | (S)-hydroxyoctanoyl-CoA + NAD+ -> 3-oxooctanoyl-CoA + H+ + NADH | peroxisome | 1.1.1.35, 1.1.1.211 | EHHADH or HSD17B4 | -
HMR_3097: Acetyl Coenzyme A C-Acyltransferase | 3-oxooctanoyl-CoA + CoA -> acetyl-CoA + hexanoyl-CoA | peroxisome | 2.3.1.16 | ACAA1 or MYO5B | -
HMR_3098: Acyl Coenzyme A Oxidase | hexanoyl-CoA + O2 -> (2E)-hexenoyl-CoA + H2O2 | peroxisome | 1.3.3.6 | ACOX3 or ACOX1 | -
HMR_3099: Enoyl Coenzyme A Hydratase | (2E)-hexenoyl-CoA + H2O -> (S)-hydroxyhexanoyl-CoA | peroxisome | 4.2.1.17 | EHHADH | -
HMR_3100: 3-Hydroxyacyl Coenzyme A Dehydrogenase | (S)-hydroxyhexanoyl-CoA + NAD+ -> 3-oxohexanoyl-CoA + H+ + NADH | peroxisome | 1.1.1.35, 1.1.1.211 | EHHADH or HSD17B4 | -
HMR_3101: Acetyl Coenzyme A C-Acyltransferase | 3-oxohexanoyl-CoA + CoA -> acetyl-CoA + butyryl-CoA | peroxisome | 2.3.1.16 | ACAA1 or MYO5B | -
HMR_3102: Acyl Coenzyme A Oxidase | butyryl-CoA + O2 -> crotonyl-CoA + H2O2 | peroxisome | 1.3.3.6 | ACOX3 or ACOX1 | -
HMR_3103 | crotonyl-CoA + H2O -> (S)-3-hydroxybutyryl-CoA | peroxisome | 4.2.1.17 | EHHADH | -
HMR_3104 | (S)-3-hydroxybutyryl-CoA + NAD+ -> acetoacetyl-CoA + H+ + NADH | peroxisome | 1.1.1.35, 1.1.1.211 | EHHADH or HSD17B4 | -

Genes: ACOX3, ACOX1, EHHADH, HSD17B4, ACAA1, MYO5B